iVcul (maureencarey/paradigm): Peptide metabolism
Organism: an organism or community that the file does not name
9 reactions.
The model file names no subsystems; reactions are grouped by the subsystem or pathway that their identifiers have in BiGG, VMH, KEGG or MetaCyc, so a group may be only a fragment of its pathway.

- Arginyl-Seryl-Serine + 2 H2O → L-Arginine + 2 L-Serine in the cytoplasm. Metabolism (Formation/Degradation) of ArgSerSer, no gene assigned.
- 2 H2O + Valyl-Leucyl-Phenylalanine → L-Leucine + L-Phenylalanine + L-Valine in the cytoplasm. Metabolism (Formation/Degradation) of ValLeuPhe, no gene assigned.
- 2 H2O + Prolyl-Valyl-Glutamine → L-Glutamine + L-Proline + L-Valine in the cytoplasm. Metabolism (Formation/Degradation) of ProValGln, no gene assigned.
- 2 H2O + Threonyl-Histidinyl-Histidine → 2 L-Histidine + L-Threonine in the cytoplasm. Metabolism (Formation/Degradation) of ThrHisHis, no gene assigned.
- Glutaminyl-Tyrosyl-Leucine + 2 H2O → L-Glutamine + L-Leucine + L-Tyrosine in the cytoplasm. Metabolism (Formation/Degradation) of GlntyrLeu, no gene assigned.
- 2 H2O + Leucyl-Tyrosyl-Tyrosine → L-Leucine + 2 L-Tyrosine in the cytoplasm. Metabolism (Formation/Degradation) of Leutyrtyr, no gene assigned.
- 2 H2O + Leucyl-Leucyl-Tryptophan → 2 L-Leucine + L-Tryptophan in the cytoplasm. Metabolism (Formation/Degradation) of LeuLeuTrp, no gene assigned.
- 2 H2O + Prolyl-Prolyl-Proline → 3 L-Proline in the cytoplasm. Metabolism (Formation/Degradation) of ProProPro, no gene assigned.
- 2 H2O + Isoleucyl-Arginyl-Isoleucine → L-Arginine + 2 L-Isoleucine in the cytoplasm. Metabolism (Formation/Degradation) of IleArgIle, no gene assigned.